One subsystem of AGORA2 Akkermansia muciniphila ATCC BAA 835, a genome-scale metabolic model of Akkermansia muciniphila ATCC BAA 835, version 2.01: 4 reactions and 4 genes.

1. glutamate-1-semialdehyde aminotransferase, EC 5.4.3.8
   L-Glutamate 1-semialdehyde <=> 5-Amino-4-oxopentanoate  (cytosol)
   Genes: 349741.23.peg.480
   MetaNetX MNXR2422

2. Porphobilinogen Synthase, EC 4.2.1.24
   2 5-Amino-4-oxopentanoate => 2 H2O + H+ + Porphobilinogen  (cytosol)
   Genes: 349741.23.peg.2049
   Rhea 24067; KEGG R00036; MetaNetX MNXR103095

3. Hydroxymethylbilane Synthase, EC 2.5.1.61, 4.3.1.8
   H2O + 4 Porphobilinogen => Hydroxymethylbilane + 4 Ammonium  (cytosol)
   Genes: 349741.23.peg.116
   Rhea 13188; KEGG R00084; MetaNetX MNXR100658

4. Uroporphyrinogen-Iii Synthase, EC 4.2.1.75
   Hydroxymethylbilane => H2O + Uroporphyrinogen III  (cytosol)
   Genes: 349741.23.peg.1059
   KEGG R03165; MetaNetX MNXR105139

Subsystem: Heme synthesis